AGORA2 Staphylococcus aureus subsp aureus CIG1057: ROS detoxification
Organism: Staphylococcus aureus subsp aureus CIG1057
3 reactions and 8 genes.

1. Superoxide Dismutase (SPODM), EC 1.15.1.1
   2 H+ + 2 superoxide -> Hydrogen peroxide + O2  (cytosol)
   Genes: (SACIG1057_RS16240 or SACIG1057_RS07735) or (SACIG1057_RS07735 or SACIG1057_RS16240)
   KEGG R00275; MetaNetX MNXR104498

2. hydrogen peroxide reductase (thioredoxin) (THIORDXi), EC 1.11.1.7
   Hydrogen peroxide + Reduced thioredoxin -> 2 H2O + Oxidized thioredoxin  (cytosol)
   Genes: SACIG1057_RS11005 or SACIG1057_RS11035 or SACIG1057_RS06255 or SACIG1057_RS13390 or SACIG1057_RS12845
   MetaNetX MNXR84323

3. Hydrogen-Peroxide:Hydrogen-Peroxide Oxidoreductase Ec:1.11.1.6 (r0010)
   2 Hydrogen peroxide -> 2 H2O + O2  (cytosol)
   Genes: SACIG1057_RS14875
   MetaNetX MNXR1045